Pathway: Microbial metabolism in diverse environments - Rhodamnia argentea (silver malletwood) (part 1 of 2)
KEGG pathway rarg01120
Organism: Rhodamnia argentea (silver malletwood) (Eukaryotes > Plants > Eudicots > Myrtle family)
Genes are placed on KEGG's reference pathway by orthology. The organism may not use every step.
Class: Pathway map

Reductive pentose phosphate cycle (Calvin cycle) (module M00165, complete in this genome):
(1) CO2 + D-Ribulose 1,5-bisphosphate <=> 3-Phospho-D-glycerate. D-Ribulose 1,5-bisphosphate + CO2 + H2O <=> 2 3-Phospho-D-glycerate (R00024, EC 4.1.1.39). Catalysed by ribulose-bisphosphate carboxylase large chain: 125313434, 125313482, 125313564; ribulose-bisphosphate carboxylase small chain: 115734603, 115744471, 115745427.
(2) 3-Phospho-D-glycerate <=> 3-Phospho-D-glyceroyl phosphate. ATP + 3-Phospho-D-glycerate <=> ADP + 3-Phospho-D-glyceroyl phosphate (R01512, EC 2.7.2.3). Catalysed by phosphoglycerate kinase: 115735102, 115736509, 115738633.
(3) 3-Phospho-D-glyceroyl phosphate <=> D-Glyceraldehyde 3-phosphate. D-Glyceraldehyde 3-phosphate + Orthophosphate + NAD+ <=> 3-Phospho-D-glyceroyl phosphate + NADH + H+ (R01061, EC 1.2.1.12). Catalysed by glyceraldehyde 3-phosphate dehydrogenase (phosphorylating): 115736441, 115738963, 115741247, 115741558. Alternatively: D-Glyceraldehyde 3-phosphate + Orthophosphate + NADP+ <=> 3-Phospho-D-glyceroyl phosphate + NADPH + H+ (R01063, EC 1.2.1.13). Catalysed by glyceraldehyde-3-phosphate dehydrogenase (NADP+) (phosphorylating): 115738659, 115756823.
(4) D-Glyceraldehyde 3-phosphate <=> Glycerone phosphate (R01015, EC 5.3.1.1). Catalysed by triosephosphate isomerase (TIM): 115728011, 115735831, 115736638.
(5) D-Glyceraldehyde 3-phosphate + Glycerone phosphate <=> D-Fructose 1,6-bisphosphate. D-Fructose 1,6-bisphosphate <=> Glycerone phosphate + D-Glyceraldehyde 3-phosphate (R01068, EC 4.1.2.13). Catalysed by fructose-bisphosphate aldolase, class I: 115725878, 115729526, 115734547, 115735665, 115741980, 115743566, 115754142.
(6) D-Fructose 1,6-bisphosphate <=> D-Fructose 6-phosphate. D-Fructose 1,6-bisphosphate + H2O <=> D-Fructose 6-phosphate + Orthophosphate (R00762, EC 3.1.3.11). Catalysed by fructose-1,6-bisphosphatase I: 115737648, 115742007, 115742050, 115747351.
(7) D-Fructose 6-phosphate + D-Glyceraldehyde 3-phosphate <=> D-Erythrose 4-phosphate + D-Xylulose 5-phosphate (R01067, EC 2.2.1.1). Catalysed by transketolase: 115731367, 115744386, 115755321.
(8) D-Erythrose 4-phosphate + Glycerone phosphate <=> Sedoheptulose 1,7-bisphosphate. Sedoheptulose 1,7-bisphosphate <=> Glycerone phosphate + D-Erythrose 4-phosphate (R01829, EC 4.1.2.13). Catalysed by fructose-bisphosphate aldolase, class I: 115725878, 115729526, 115734547, 115735665, 115741980, 115743566, 115754142.
(9) From the product of step 7: D-Erythrose 4-phosphate + D-Fructose 6-phosphate <=> Sedoheptulose 7-phosphate + D-Glyceraldehyde 3-phosphate. Sedoheptulose 7-phosphate + D-Glyceraldehyde 3-phosphate <=> D-Erythrose 4-phosphate + D-Fructose 6-phosphate (R08575, EC 2.2.1.2). Catalysed by transaldolase: 115730162, 115736999.
(10) From the product of step 8: Sedoheptulose 1,7-bisphosphate <=> Sedoheptulose 7-phosphate. Sedoheptulose 1,7-bisphosphate + H2O <=> Sedoheptulose 7-phosphate + Orthophosphate (R01845, EC 3.1.3.37). Catalysed by sedoheptulose-bisphosphatase: 115748217.
(11) Sedoheptulose 7-phosphate + D-Glyceraldehyde 3-phosphate <=> D-Ribose 5-phosphate + D-Xylulose 5-phosphate (R01641, EC 2.2.1.1). Catalysed by transketolase: 115731367, 115744386, 115755321.
(12) D-Ribose 5-phosphate <=> D-Ribulose 5-phosphate (R01056, EC 5.3.1.6). Catalysed by ribose 5-phosphate isomerase A: 115734244, 115740067, 115743883, 115756032.
(13) From the product of step 11: D-Xylulose 5-phosphate <=> D-Ribulose 5-phosphate. D-Ribulose 5-phosphate <=> D-Xylulose 5-phosphate (R01529, EC 5.1.3.1). Catalysed by ribulose-phosphate 3-epimerase: 115734933, 115743893, 115751077.
(14) D-Ribulose 5-phosphate <=> D-Ribulose 1,5-bisphosphate. ATP + D-Ribulose 5-phosphate <=> ADP + D-Ribulose 1,5-bisphosphate (R01523, EC 2.7.1.19). Catalysed by phosphoribulokinase: 115744356, 115757582.

Pentose phosphate pathway (Pentose phosphate cycle) (module M00004, complete in this genome):
(1) beta-D-Glucose 6-phosphate <=> D-Glucono-1,5-lactone 6-phosphate. beta-D-Glucose 6-phosphate + NADP+ <=> D-Glucono-1,5-lactone 6-phosphate + NADPH + H+ (R02736, EC 1.1.1.363, 1.1.1.49). Catalysed by glucose-6-phosphate 1-dehydrogenase: 115739009, 115749323, 115751086, 115754589, 115756251. Alternatively: beta-D-Glucose 6-phosphate + NAD+ <=> D-Glucono-1,5-lactone 6-phosphate + NADH + H+ (R10907, EC 1.1.1.363). Catalysed by glucose-6-phosphate 1-dehydrogenase: 115739009, 115749323, 115751086, 115754589, 115756251.
(2) D-Glucono-1,5-lactone 6-phosphate <=> 6-Phospho-D-gluconate. D-Glucono-1,5-lactone 6-phosphate + H2O <=> 6-Phospho-D-gluconate (R02035, EC 3.1.1.31). Catalysed by 6-phosphogluconolactonase: 115727487, 115742242, 115751423, 115752925, 115754253.
(3) 6-Phospho-D-gluconate <=> D-Ribulose 5-phosphate. 6-Phospho-D-gluconate + NADP+ <=> D-Ribulose 5-phosphate + CO2 + NADPH + H+ (R01528, EC 1.1.1.44). Catalysed by 6-phosphogluconate dehydrogenase: 115740864, 115753411. Alternatively: 6-Phospho-D-gluconate + NAD+ <=> D-Ribulose 5-phosphate + CO2 + NADH + H+ (R10221, EC 1.1.1.343). Catalysed by 6-phosphogluconate dehydrogenase: 115740864, 115753411.
(4) D-Ribulose 5-phosphate <=> D-Xylulose 5-phosphate. Reaction R01529 (115734933, 115743893, 115751077), as in step 13 of module M00165.
(5) From the product of step 3: D-Ribulose 5-phosphate <=> D-Ribose 5-phosphate. Reaction R01056 (115734244, 115740067, 115743883, 115756032), as in step 12 of module M00165.
(6) D-Ribose 5-phosphate + D-Xylulose 5-phosphate <=> Sedoheptulose 7-phosphate + D-Glyceraldehyde 3-phosphate. Reaction R01641 (115731367, 115744386, 115755321), as in step 11 of module M00165.
(7) Sedoheptulose 7-phosphate + D-Glyceraldehyde 3-phosphate <=> D-Erythrose 4-phosphate + D-Fructose 6-phosphate. Reaction R08575 (115730162, 115736999), as in step 9 of module M00165.
(8) D-Erythrose 4-phosphate + D-Xylulose 5-phosphate <=> D-Fructose 6-phosphate + D-Glyceraldehyde 3-phosphate. Reaction R01067 (115731367, 115744386, 115755321), as in step 7 of module M00165.
(9) D-Fructose 6-phosphate <=> alpha-D-Glucose 6-phosphate. alpha-D-Glucose 6-phosphate <=> D-Fructose 6-phosphate (R13199, EC 5.3.1.9). Catalysed by glucose-6-phosphate isomerase: 115739497, 115751624.
(10) alpha-D-Glucose 6-phosphate <=> beta-D-Glucose 6-phosphate (R02739, EC 5.1.3.15, 5.3.1.9). Catalysed by glucose-6-phosphate 1-epimerase: 115744627, 115751186, 115752722, 115752823, 115753510, 115754668; glucose-6-phosphate isomerase: 115739497, 115751624.

C4-dicarboxylic acid cycle, NAD - malic enzyme type (module M00171, complete in this genome):
(1) Phosphoenolpyruvate <=> Oxaloacetate. Orthophosphate + Oxaloacetate <=> H2O + Phosphoenolpyruvate + CO2 (R00345, EC 4.1.1.31). Catalysed by phosphoenolpyruvate carboxylase: 115731597, 115755080, 115756716.
(2) Oxaloacetate <=> L-Aspartate. L-Aspartate + 2-Oxoglutarate <=> Oxaloacetate + L-Glutamate (R00355, EC 2.6.1.1). Catalysed by aspartate aminotransferase, cytoplasmic: 115750104, 115753998, 115753999; aspartate aminotransferase, mitochondrial: 115733009, 115746900.
(3) L-Aspartate <=> Oxaloacetate. Reaction R00355 (115750104, 115753998, 115753999, 115733009, 115746900), as in step 2 of module M00171.
(4) Oxaloacetate <=> (S)-Malate. (S)-Malate + NAD+ <=> Oxaloacetate + NADH + H+ (R00342, EC 1.1.1.37). Catalysed by malate dehydrogenase: 115727010, 115727414, 115727439, 115753825, 115755883, 125314506, 125314631; malate dehydrogenase: 115734928, 115737362, 115742714, 115747016, 115755058.
(5) (S)-Malate <=> Pyruvate. (S)-Malate + NAD+ <=> Pyruvate + CO2 + NADH + H+ (R00214, EC 1.1.1.39). Catalysed by malate dehydrogenase (decarboxylating): 115729154, 115737064.
(6) Pyruvate <=> L-Alanine. L-Alanine + 2-Oxoglutarate <=> Pyruvate + L-Glutamate (R00258, EC 2.6.1.2). Catalysed by alanine transaminase: 115736330; glutamate--glyoxylate aminotransferase: 115751299.
(7) L-Alanine <=> Pyruvate. Reaction R00258 (115736330, 115751299), as in step 6 of module M00171.
(8) Pyruvate <=> Phosphoenolpyruvate. ATP + Pyruvate + Orthophosphate <=> AMP + Phosphoenolpyruvate + Diphosphate (R00206, EC 2.7.9.1). Catalysed by pyruvate, orthophosphate dikinase: 115732672, 115732678.

C4-dicarboxylic acid cycle, NADP - malic enzyme type (module M00172, complete in this genome):
(1) Phosphoenolpyruvate <=> Oxaloacetate. Reaction R00345 (115731597, 115755080, 115756716), as in step 1 of module M00171.
(2) Oxaloacetate <=> (S)-Malate. (S)-Malate + NADP+ <=> Oxaloacetate + NADPH + H+ (R00343, EC 1.1.1.82). Catalysed by malate dehydrogenase (NADP+): 115755282.
(3) (S)-Malate <=> Pyruvate + CO2. (S)-Malate + NADP+ <=> Pyruvate + CO2 + NADPH + H+ (R00216, EC 1.1.1.40). Catalysed by malate dehydrogenase (oxaloacetate-decarboxylating)(NADP+): 115737503, 115738093, 115740607, 115741089.
(4) Pyruvate <=> Phosphoenolpyruvate. Reaction R00206 (115732672, 115732678), as in step 8 of module M00171.

Assimilatory nitrate reduction, nitrate => ammonia (module M00531, complete in this genome):
(1) Nitrate <=> Nitrite. Nitrite + NAD+ + H2O <=> Nitrate + NADH + H+ (R00794, EC 1.7.1.1, 1.7.1.2). Catalysed by nitrate reductase (NAD(P)H): 115740125. Alternatively: Nitrite + NADP+ + H2O <=> Nitrate + NADPH + H+ (R00796, EC 1.7.1.2, 1.7.1.3). Catalysed by nitrate reductase (NAD(P)H): 115740125.
(2) Nitrite <=> Ammonia. Ammonia + 2 H2O + 6 Oxidized ferredoxin <=> Nitrite + 6 Reduced ferredoxin + 6 H+ (R00790, EC 1.7.7.1). Catalysed by ferredoxin-nitrite reductase: 115735992.

Further reactions:
- Acetyl-CoA <=> Malonyl-CoA. ATP + Acetyl-CoA + HCO3- <=> ADP + Orthophosphate + Malonyl-CoA (R00742, EC 6.4.1.2). Catalysed by acetyl-CoA carboxylase, biotin carboxylase subunit: 115753841; acetyl-CoA carboxylase carboxyl transferase subunit alpha: 115745718, 125312442; acetyl-CoA carboxylase biotin carboxyl carrier protein: 115743709, 115748419, 115752880; acetyl-CoA carboxylase / biotin carboxylase 1: 115748892.
- 3-Hydroxypropionyl-CoA <=> Propenoyl-CoA. 3-Hydroxypropionyl-CoA <=> Propenoyl-CoA + H2O (R03045, EC 4.2.1.17). Catalysed by enoyl-CoA hydratase: 115739273.
- Succinate <=> Fumarate. Quinone + Succinate <=> Hydroquinone + Fumarate (R02164, EC 1.3.5.1). Catalysed by succinate dehydrogenase (ubiquinone) flavoprotein subunit: 115736314; succinate dehydrogenase (ubiquinone) iron-sulfur subunit: 115735494, 115738826.
- Fumarate <=> (S)-Malate. (S)-Malate <=> Fumarate + H2O (R01082, EC 4.2.1.2). Catalysed by fumarate hydratase, class II: 115750152.
- Succinate semialdehyde <=> 4-Hydroxybutanoic acid. 4-Hydroxybutanoic acid + NADP+ <=> Succinate semialdehyde + H+ + NADPH (R09281, EC 1.1.1.-). Catalysed by glyoxylate/succinic semialdehyde reductase: 115732920, 115734656.
- Crotonoyl-CoA <=> (S)-3-Hydroxybutanoyl-CoA. (S)-3-Hydroxybutanoyl-CoA <=> Crotonoyl-CoA + H2O (R03026, EC 4.2.1.17). Catalysed by enoyl-CoA hydratase: 115739273.
- Acetoacetyl-CoA <=> Acetyl-CoA. 2 Acetyl-CoA <=> CoA + Acetoacetyl-CoA (R00238, EC 2.3.1.9). Catalysed by acetyl-CoA C-acetyltransferase: 115742967, 115754570.
- 2-Oxoglutarate <=> Isocitrate. Isocitrate + NADP+ <=> 2-Oxoglutarate + CO2 + NADPH + H+ (R00267, EC 1.1.1.42). Catalysed by isocitrate dehydrogenase: 115734898, 115741305.
- Isocitrate <=> cis-Aconitate. Isocitrate <=> cis-Aconitate + H2O (R01900, EC 4.2.1.3). Catalysed by aconitate hydratase: 115736350, 115747607, 115749994.
- cis-Aconitate <=> Citrate. Citrate <=> cis-Aconitate + H2O (R01325, EC 4.2.1.3). Catalysed by aconitate hydratase: 115736350, 115747607, 115749994.
- Citrate <=> Acetyl-CoA. ATP + Citrate + CoA <=> ADP + Orthophosphate + Acetyl-CoA + Oxaloacetate (R00352, EC 2.3.3.8). Catalysed by ATP citrate (pro-S)-lyase: 115727195, 115740051, 115747798, 115755943.
- Oxaloacetate + Acetyl-CoA <=> Citrate. Citrate + CoA <=> Acetyl-CoA + H2O + Oxaloacetate (R00351, EC 2.3.3.1). Catalysed by citrate synthase: 115729167, 115753050.
- Isocitrate <=> Oxalosuccinate. Isocitrate + NADP+ <=> Oxalosuccinate + NADPH + H+ (R01899, EC 1.1.1.42). Catalysed by isocitrate dehydrogenase: 115734898, 115741305.
- Oxalosuccinate <=> 2-Oxoglutarate. Oxalosuccinate <=> 2-Oxoglutarate + CO2 (R00268, EC 1.1.1.42). Catalysed by isocitrate dehydrogenase: 115734898, 115741305.
- 2-Oxoglutarate <=> L-Glutamate. L-Glutamate + NADP+ + H2O <=> 2-Oxoglutarate + Ammonia + NADPH + H+ (R00248, EC 1.4.1.3, 1.4.1.4). Catalysed by glutamate dehydrogenase (NAD(P)+): 115730395, 115742832; glutamate dehydrogenase (NADP+): 115738031.
- 2-Oxoadipate <=> (R)-2-Hydroxyglutarate. 2-Oxoadipate + Oxygen <=> (R)-2-Hydroxyglutarate + CO2 (R13011, EC 1.13.11.93). Catalysed by 2-oxoadipate dioxygenase/decarboxylase: 115750503.
- Glycine <=> L-Serine. 5,10-Methylenetetrahydrofolate + Glycine + H2O <=> Tetrahydrofolate + L-Serine (R00945, EC 2.1.2.1). Catalysed by glycine hydroxymethyltransferase: 115738952, 115739397, 115739641, 115747399, 115750930, 115753264.
- L-Serine <=> Hydroxypyruvate. L-Serine + Glyoxylate <=> Hydroxypyruvate + Glycine (R00588, EC 2.6.1.45). Catalysed by alanine-glyoxylate transaminase / serine-glyoxylate transaminase / serine-pyruvate transaminase: 115734429.
- Hydroxypyruvate <=> D-Glycerate. D-Glycerate + NAD+ <=> Hydroxypyruvate + NADH + H+ (R01388, EC 1.1.1.29, 1.1.1.81). Catalysed by glycerate dehydrogenase: 115735787; glyoxylate/hydroxypyruvate reductase: 115728432, 115728433, 115731704, 115733663, 115736956, 115737098, 115737464, 115744329.
- 2-Phospho-D-glycerate <=> Phosphoenolpyruvate. 2-Phospho-D-glycerate <=> Phosphoenolpyruvate + H2O (R00658, EC 4.2.1.11). Catalysed by enolase 1/2/3: 115735016, 115735017, 115736613, 115745049.
- 5-Carboxy-2-pentenoyl-CoA <=> (3S)-3-Hydroxyadipyl-CoA. 5-Carboxy-2-pentenoyl-CoA + H2O <=> (3S)-3-Hydroxyadipyl-CoA (R06942, EC 4.2.1.17). Catalysed by enoyl-CoA hydratase: 115739273.
- (3S)-3-Hydroxyadipyl-CoA <=> 3-Oxoadipyl-CoA. (3S)-3-Hydroxyadipyl-CoA + NAD+ <=> 3-Oxoadipyl-CoA + NADH + H+ (R06941, EC 1.1.1.157). Catalysed by 3-hydroxybutyryl-CoA dehydrogenase: 115754750.
- Acetate <=> Acetyl-CoA. ATP + Acetate + CoA <=> AMP + Diphosphate + Acetyl-CoA (R00235, EC 6.2.1.1). Catalysed by acetyl-CoA synthetase: 115747493; acetate/butyrate---CoA ligase: 115739062, 115739063.
- Formate + Tetrahydrofolate <=> 10-Formyltetrahydrofolate. Tetrahydrofolate + Formate + ATP <=> ADP + Orthophosphate + 10-Formyltetrahydrofolate (R00943, EC 6.3.4.3). Catalysed by formate--tetrahydrofolate ligase: 115726715.
- 5,10-Methylenetetrahydrofolate <=> 5-Methyltetrahydrofolate. 5-Methyltetrahydrofolate + NAD+ <=> 5,10-Methylenetetrahydrofolate + NADH + H+ (R07168, EC 1.5.1.54). Catalysed by methylenetetrahydrofolate reductase (NADH): 115739315, 115739318.
- (2R)-3-Sulfolactate <=> 3-Sulfopyruvate. (2R)-3-Sulfolactate + NAD+ <=> 3-Sulfopyruvate + NADH + H+ (R07136, EC 1.1.1.37). Catalysed by malate dehydrogenase: 115727010, 115727414, 115727439, 115753825, 115755883, 125314506, 125314631; malate dehydrogenase: 115734928, 115737362, 115742714, 115747016, 115755058.
- L-Aspartate <=> 4-Phospho-L-aspartate. ATP + L-Aspartate <=> ADP + 4-Phospho-L-aspartate (R00480, EC 2.7.2.4). Catalysed by aspartate kinase: 115726449; bifunctional aspartokinase / homoserine dehydrogenase 1: 115731634.
- 4-Phospho-L-aspartate <=> L-Aspartate 4-semialdehyde. L-Aspartate 4-semialdehyde + Orthophosphate + NADP+ <=> 4-Phospho-L-aspartate + NADPH + H+ (R02291, EC 1.2.1.11). Catalysed by aspartate-semialdehyde dehydrogenase: 115755431.
- 3-Oxopropanoate <=> Acetyl-CoA. 3-Oxopropanoate + CoA + NAD+ <=> Acetyl-CoA + CO2 + NADH + H+ (R00705, EC 1.2.1.18, 1.2.1.27). Catalysed by malonate-semialdehyde dehydrogenase (acetylating) / methylmalonate-semialdehyde dehydrogenase: 115747279, 115747280.
- 3-Oxopropanoate <=> Acetyl-CoA. 3-Oxopropanoate + CoA + NADP+ <=> Acetyl-CoA + CO2 + NADPH + H+ (R00706, EC 1.2.1.18). Catalysed by malonate-semialdehyde dehydrogenase (acetylating) / methylmalonate-semialdehyde dehydrogenase: 115747279, 115747280.
- D-Fructose 6-phosphate <=> D-Fructose 1,6-bisphosphate. ATP + D-Fructose 6-phosphate <=> ADP + D-Fructose 1,6-bisphosphate (R00756, EC 2.7.1.11). Catalysed by 6-phosphofructokinase 1: 115726992, 115737575, 115739369, 115740727, 115742695, 115749217, 115755435, 125316653.
- Oxaloacetate <=> Phosphoenolpyruvate. ATP + Oxaloacetate <=> ADP + Phosphoenolpyruvate + CO2 (R00341, EC 4.1.1.49). Catalysed by phosphoenolpyruvate carboxykinase (ATP): 115739384.
- Sulfate <=> Adenylyl sulfate. ATP + Sulfate <=> Diphosphate + Adenylyl sulfate (R00529, EC 2.7.7.4). Catalysed by 3'-phosphoadenosine 5'-phosphosulfate synthase: 115738569, 115750292.
- Adenylyl sulfate <=> 3'-Phosphoadenylyl sulfate. ATP + Adenylyl sulfate <=> ADP + 3'-Phosphoadenylyl sulfate (R00509, EC 2.7.1.25). Catalysed by adenylylsulfate kinase: 115730560, 115747034; 3'-phosphoadenosine 5'-phosphosulfate synthase: 115738569, 115750292.
- Sulfite <=> Hydrogen sulfide. Hydrogen sulfide + 6 Oxidized ferredoxin + 3 H2O <=> Sulfite + 6 Reduced ferredoxin + 6 H+ (R00859, EC 1.8.7.1). Catalysed by sulfite reductase (ferredoxin): 115734258.
- Acetaldehyde <=> Acetate. Acetaldehyde + NAD+ + H2O <=> Acetate + NADH + H+ (R00710, EC 1.2.1.3). Catalysed by aldehyde dehydrogenase (NAD+): 115727074, 115729578, 115734465, 115734998, 115735301, 115736036, 115736493, 115741400, 115757508; aldehyde dehydrogenase family 7 member A1: 115747092.
- Glycolate <=> Glyoxylate. Glycolate + NADP+ <=> Glyoxylate + NADPH + H+ (R00465, EC 1.1.1.79). Catalysed by glyoxylate/hydroxypyruvate reductase: 115728432, 115728433, 115731704, 115733663, 115736956, 115737098, 115737464, 115744329; glyoxylate/succinic semialdehyde reductase: 115732920, 115734656.
- Glycolate <=> Glyoxylate. Glycolate + Oxygen <=> Glyoxylate + Hydrogen peroxide (R00475, EC 1.1.3.15). Catalysed by (S)-2-hydroxy-acid oxidase: 115728817, 115753030, 115756488, 115756700, 115756701.
- Glycolate <=> Glyoxylate. Glycolate + NAD+ <=> Glyoxylate + NADH + H+ (R00717, EC 1.1.1.29). Catalysed by glycerate dehydrogenase: 115735787.
- 3-Hydroxypropanoate <=> 3-Oxopropanoate. 3-Hydroxypropanoate + NAD+ <=> 3-Oxopropanoate + NADH + H+ (R01608, EC 1.1.1.59). Catalysed by 3-hydroxyisobutyrate/3-hydroxypropionate dehydrogenase: 115756681.
- Succinate <=> Succinyl-CoA. ITP + Succinate + CoA <=> IDP + Orthophosphate + Succinyl-CoA (R00727, EC 6.2.1.4). Catalysed by succinyl-CoA synthetase alpha subunit: 115738282, 115748748; succinyl-CoA synthetase beta subunit: 115743377.
- Fumarate + Acetoacetate <=> 4-Fumarylacetoacetate. Acetoacetate + Fumarate <=> 4-Fumarylacetoacetate + H2O (R01364, EC 3.7.1.2). Catalysed by fumarylacetoacetase: 115731590.
- (S)-Malate <=> Glyoxylate. (S)-Malate + CoA <=> Acetyl-CoA + H2O + Glyoxylate (R00472, EC 2.3.3.9). Catalysed by malate synthase: 115749574.
- Pyruvate <=> Phosphoenolpyruvate. ATP + Pyruvate <=> ADP + Phosphoenolpyruvate (R00200, EC 2.7.1.40). Catalysed by pyruvate kinase: 115735914, 115736658, 115736965, 115737653, 115743564, 115748779, 115751417, 115753252, 115753873, 115755688.
- Pyruvate <=> Acetyl-CoA. Pyruvate + CoA + NAD+ <=> Acetyl-CoA + CO2 + NADH + H+ (R00209, EC 1.2.1.104). Catalysed by pyruvate dehydrogenase E1 component subunit alpha: 115747961, 115747963, 115757548; pyruvate dehydrogenase E1 component subunit beta: 115737318, 115738948, 115754041; dihydrolipoyl dehydrogenase: 115739068, 115747822; pyruvate dehydrogenase E2 component (dihydrolipoyllysine-residue acetyltransferase): 115737490, 115754374, 115755326, 115755481.
- (S)-3-Hydroxybutanoyl-CoA <=> Acetoacetyl-CoA. (S)-3-Hydroxybutanoyl-CoA + NADP+ <=> Acetoacetyl-CoA + NADPH + H+ (R01976, EC 1.1.1.157). Catalysed by 3-hydroxybutyryl-CoA dehydrogenase: 115754750.
- L-Glutamate <=> L-Glutamine. 2 L-Glutamate + 2 Oxidized ferredoxin <=> L-Glutamine + 2-Oxoglutarate + 2 Reduced ferredoxin + 2 H+ (R00021, EC 1.4.7.1). Catalysed by glutamate synthase (ferredoxin): 115729373.
- L-Glutamate <=> L-Glutamine. 2 L-Glutamate + NAD+ <=> L-Glutamine + 2-Oxoglutarate + NADH + H+ (R00093, EC 1.4.1.14). Catalysed by glutamate synthase (NADH): 115742270.
- L-Glutamate <=> 2-Oxoglutarate. L-Glutamate + NAD+ + H2O <=> 2-Oxoglutarate + Ammonia + NADH + H+ (R00243, EC 1.4.1.3). Catalysed by glutamate dehydrogenase (NAD(P)+): 115730395, 115742832.
- 2-Oxoglutarate <=> Succinyl-CoA. 2-Oxoglutarate + CoA + NAD+ <=> Succinyl-CoA + CO2 + NADH + H+ (R08549, EC 1.2.1.105). Catalysed by 2-oxoglutarate dehydrogenase E1 component: 115750634; dihydrolipoyl dehydrogenase: 115739068, 115747822; 2-oxoglutarate dehydrogenase E2 component (dihydrolipoamide succinyltransferase): 115729441.
- L-Glutamate <=> 4-Aminobutanoate. L-Glutamate <=> 4-Aminobutanoate + CO2 (R00261, EC 4.1.1.15). Catalysed by glutamate decarboxylase: 115726282, 115733935, 115748718.
- 4-Aminobutanoate <=> Succinate semialdehyde. 4-Aminobutanoate + Pyruvate <=> Succinate semialdehyde + L-Alanine (R10178, EC 2.6.1.96). Catalysed by 4-aminobutyrate---pyruvate transaminase: 115752500.
- L-Glutamate <=> L-Glutamyl-tRNA(Glu). tRNA(Glu) + L-Glutamate + ATP <=> L-Glutamyl-tRNA(Glu) + Diphosphate + AMP (R05578, EC 6.1.1.17). Catalysed by glutamyl-tRNA synthetase: 115729870, 115740207.
